Cardiolipin Biosynthesis CL(a-15:0/16:0/19:0/i-20:0) (SMP0234962)

Organism: Homo sapiens
Category: Metabolite Pathway / Metabolic

Description
Cardiolipin (CL) is an important component of the inner mitochondrial membrane where it constitutes about 20% of the total lipid composition. It is essential for the optimal function of numerous enzymes that are involved in mitochondrial energy metabolism (Wikipedia). Cardiolipin biosynthesis occurs mainly in the mitochondria, but there also exists an alternative synthesis route for CDP-diacylglycerol that takes place in the endoplasmic reticulum. This second route may supplement this pathway. All membrane-localized enzymes are coloured dark green in the image. First, dihydroxyacetone phosphate (or glycerone phosphate) from glycolysis is used by the cytosolic enzyme glycerol-3-phosphate dehydrogenase [NAD(+)] to synthesize sn-glycerol 3-phosphate. Second, the mitochondrial outer membrane enzyme glycerol-3-phosphate acyltransferase esterifies an acyl-group to the sn-1 position of sn-glycerol 3-phosphate to form 1-acyl-sn-glycerol 3-phosphate (lysophosphatidic acid or LPA). Third, the enzyme 1-acyl-sn-glycerol-3-phosphate acyltransferase converts LPA into phosphatidic acid (PA or 1,2-diacyl-sn-glycerol 3-phosphate) by esterifying an acyl-group to the sn-2 position of the glycerol backbone. PA is then transferred to the inner mitochondrial membrane to continue cardiolipin synthesis. Fourth, magnesium-dependent phosphatidate cytidylyltransferase catalyzes the conversion of PA into CDP-diacylglycerol. Fifth, CDP-diacylglycerol--glycerol-3-phosphate 3-phosphatidyltransferase synthesizes phosphatidylglycerophosphate (PGP). Sixth, phosphatidylglycerophosphatase and protein-tyrosine phosphatase dephosphorylates PGP to form phosphatidylglycerol (PG). Last, cardiolipin synthase catalyzes the synthesis of cardiolipin by transferring a phosphatidyl group from a second CDP-diacylglycerol to PG. It requires a divalent metal cation cofactor.

Reactions among these elements
1. Dihydroxyacetone phosphate + NADH => Glycerol 3-phosphate + NAD; catalyst: Glycerol-3-phosphate dehydrogenase [NAD(+)], cytoplasmic (GPD1)

Proteins
Glycerol-3-phosphate dehydrogenase [NAD(+)], cytoplasmic (GPD1, P21695); 1-Acyl-sn-glycerol-3-phosphate acyltransferase epsilon (AGPAT5, Q9NUQ2); Phosphatidate cytidylyltransferase 2 (CDS2, O95674); CDP-diacylglycerol--glycerol-3-phosphate 3-phosphatidyltransferase, mitochondrial (PGS1, Q32NB8); Phosphatidylglycerophosphatase and protein-tyrosine phosphatase 1 (PTPMT1, Q8WUK0); Cardiolipin synthase (CRLS1, Q9UJA2); Glycerol-3-phosphate acyltransferase

Genes in the diagram
GPAM

Metabolites
Anteisopentadecanoyl-CoA; Coenzyme A; Cytidine monophosphate; Cytidine triphosphate; Dihydroxyacetone phosphate; Glycerol 3-phosphate; Hydrogen Ion; NAD; NADH; PG(16:0/16:0); Phosphate; Pyrophosphate; Water

References
PMID 16678169, PMID 21173190, PMID 22409430, PMID 18238778, PMID 16460752, PMID 24549054, PMID 7772607, PMID 14702039, PMID 17974005